Arnold2014_fum2_Cntl_Loopless_tpt1 (HAHerrmann/FluxSamplingCol0Fum2): genome-scale metabolic model of Arabidopsis thaliana
File Arnold2014_fum2_Cntl_Loopless_tpt1.xml in the GitHub repository HAHerrmann/FluxSamplingCol0Fum2.

The model has 551 reactions, 504 metabolites and 633 genes. Metabolites by compartment: chloroplast 201, cytosol 156, mitochondrion 91, peroxisome 54, lumen 1, intermembraneSpace 1.

Subsystems (reactions, genes):
- transport: 123, 0
- export: 89, 0
- nucleotide metabolism: 20, 21
- pyruvate metabolism: 19, 24
- proline synthesis: 13, 7
- photorespiration: 11, 29
- histidine synthesis: 10, 11
- IMP synthesis: 10, 12
- starch degradation: 8, 10
- glycolysis: 8, 28
- import: 8, 0
- Shikimate pathway: 7, 10
- arginine synthesis: 7, 8
- glutamate synthesis: 7, 9
- glycine synthesis: 7, 17
- lysine synthesis: 7, 11
- starch synthesis: 6, 15
- cysteine synthesis: 6, 13
- isoleucine synthesis: 6, 9
- leucine synthesis: 6, 14
- methionine synthesis: 6, 13
- tryptophan synthesis: 6, 15
- light reactions: 5, 55
- Calvin-Benson cycle: 5, 19
- tricarboxylic acid cycle: 5, 16
- pentose phosphate pathway: 5, 15
- aspartate synthesis: 5, 11
- glutamate degradation: 5, 12
- proline degradation: 5, 3
- UMP synthesis: 5, 4
- Calvin-Benson cycle, glycolysis: 4, 13
- Calvin-Benson cycle, pentose phosphate pathway: 4, 6
- sucrose synthesis: 4, 6
- gluconeogenesis, glycolysis: 4, 12
- tricarboxylic acid cycle, glyoxylate cycle: 4, 8
- oxidative phosphorylation: 4, 66
- ADN salvage: 4, 10
- sulfur assimilation: 4, 11
- leucine synthesis, valine synthesis: 4, 4
- biomass reaction: 4, 0
- sucrose synthesis, gluconeogenesis, glycolysis: 3, 10
- sucrose degradation: 3, 10
- cellulose synthesis: 3, 10
- gluconeogenesis: 3, 11
- pyruvate decarboxylation: 3, 7
- pyrophosphate recycling: 3, 9
- THF recycling: 3, 4
- nitrate assimilation: 3, 4
- alanine synthesis: 3, 4
- glutamine synthesis: 3, 7
- methionine synthesis, threonine synthesis: 3, 4
- serine synthesis: 3, 6
- GMP synthesis: 3, 5
- maintenance: 3, 0
- Exchange and demand reactions: 3, 0
- trehalose synthesis: 2, 13
- photorespiration, glycine synthesis: 2, 4
- actyl-coenzyme A synthesis: 2, 7
- fatty acid synthesis: 2, 7
- carbon fixation: 2, 14
- methionine synthesis, THF recycling: 2, 10
- phenylalanine synthesis, tyrosine synthesis: 2, 4
- AMP synthesis: 2, 4
- starch degradation, sucrose degradation: 1, 1
- sucrose synthesis, sucrose degradation, gluconeogenesis: 1, 3
- sucrose synthesis, sucrose degradation: 1, 3
- sucrose synthesis, sucrose degradation, pyrophosphate recycling: 1, 2
- pyruvate decarboxylation, tricarboxylic acid cycle: 1, 3
- tricarboxylic acid cycle, oxidative phosphorylation: 1, 12
- PRPP synthesis: 1, 4
- TRX recycling: 1, 4
- arginine synthesis, UMP synthesis: 1, 2
- arginine synthesis, IMP synthesis, AMP synthesis: 1, 1
- asparagine synthesis, lysine synthesis, methionine synthesis: 1, 3
- isoleucine synthesis, leucine synthesis, valine synthesis: 1, 2
- lysine synthesis, methionine synthesis, threonine synthesis: 1, 6
- phenylalanine synthesis: 1, 6
- serine racemization: 1, 1
- threonine synthesis: 1, 3
- tyrosine synthesis: 1, 1
- valine synthesis: 1, 3
- CTP synthesis: 1, 5
- im-/export: 1, 0

Biomass reaction Carbon limiting biomass: 15.0859 Tryptophan [cytosol] + 125.429 Threonine [cytosol] + 1.30199 Succinate [mitochondrion] + 245.77 Glycine [cytosol] + 0.37141 2-Deoxyguanosine 5-triphosphate [cytosol] + 0.31189 Shikimate [chloroplast] + 96.8832 Proline [cytosol] + 77.5839 Fumarate [mitochondrion] + 45.7267 Glutamine [cytosol] + 0.68091 2-Deoxyadenosine 5-triphosphate [cytosol] + 38.112 Malate [mitochondrion] + 0.58559 Adenosine triphosphate [cytosol] + 30.3798 Methionine [cytosol] + 1.15818 Trehalose [cytosol] + 14.7742 Fructose [cytosol] + 92.8976 Lysine [cytosol] + 33.8494 Glucose [cytosol] + 42.3346 Tyrosine [cytosol] + 132.782 Serine [cytosol] + 363.883 Cellulose, 2 repeat units [cytosol] + 14.6073 Ornithine [chloroplast] + 779.97 Malonyl-acyl-carrier-protein [chloroplast] + 0.49638 Cytidine triphosphate [cytosol] + 90.6841 Aspartate [cytosol] + 5.53164 Urea [mitochondrion] + 0.40366 2-Deoxycytidine 5-triphosphate [cytosol] + 27.9121 Cysteine [cytosol] + 29.8197 Histidine [cytosol] + 80.5717 Isoleucine [cytosol] + 45.3982 Sucrose [cytosol] + 227.347 Starch, X+2 glucose units [chloroplast] + 142.422 Leucine [cytosol] + 61.8204 Asparagine [cytosol] + 131.213 Valine [cytosol] + 0.15305 GABA, 4-Aminobutyrate [cytosol] + 0.61307 Uridine triphosphate [cytosol] + 103.376 Glutamate [cytosol] + 59.6508 Phenylalanine [cytosol] + 207.461 Alanine [cytosol] + 64.1977 Arginine [cytosol] + 2.27742 Maltose [cytosol] + 0.40478 Guanosine triphosphate [cytosol] + 0.69281 2-Deoxythymidine 5-triphosphate [cytosol] => 779.97 Acyl-carrier protein [chloroplast] + 2673.89 H+, proton [chloroplast]

Biomass reaction Nitrogen limiting biomass: 26.6481 Tryptophan [cytosol] + 204.616 Threonine [cytosol] + 1.62992 Succinate [mitochondrion] + 415.158 Glycine [cytosol] + 0.39378 2-Deoxyguanosine 5-triphosphate [cytosol] + 0.19059 Shikimate [chloroplast] + 164.003 Proline [cytosol] + 11.5874 Fumarate [mitochondrion] + 84.1204 Glutamine [cytosol] + 0.72193 2-Deoxyadenosine 5-triphosphate [cytosol] + 10.8986 Malate [mitochondrion] + 0.62086 Adenosine triphosphate [cytosol] + 51.8182 Methionine [cytosol] + 2.82436 Trehalose [cytosol] + 10.6691 Fructose [cytosol] + 159.107 Lysine [cytosol] + 23.5392 Glucose [cytosol] + 71.7365 Tyrosine [cytosol] + 224.023 Serine [cytosol] + 363.883 Cellulose, 2 repeat units [cytosol] + 9.64682 Ornithine [chloroplast] + 826.957 Malonyl-acyl-carrier-protein [chloroplast] + 0.52628 Cytidine triphosphate [cytosol] + 154.489 Aspartate [cytosol] + 10.3653 Urea [mitochondrion] + 0.42798 2-Deoxycytidine 5-triphosphate [cytosol] + 47.3624 Cysteine [cytosol] + 50.5994 Histidine [cytosol] + 136.842 Isoleucine [cytosol] + 87.0151 Sucrose [cytosol] + 335.543 Starch, X+2 glucose units [chloroplast] + 241.743 Leucine [cytosol] + 110.85 Asparagine [cytosol] + 222.618 Valine [cytosol] + 0.58323 GABA, 4-Aminobutyrate [cytosol] + 0.65 Uridine triphosphate [cytosol] + 176.895 Glutamate [cytosol] + 101.656 Phenylalanine [cytosol] + 351.016 Alanine [cytosol] + 142.535 Arginine [cytosol] + 5.37965 Maltose [cytosol] + 0.42916 Guanosine triphosphate [cytosol] + 0.73455 2-Deoxythymidine 5-triphosphate [cytosol] => 826.957 Acyl-carrier protein [chloroplast] + 5581.92 H+, proton [chloroplast]